One subsystem of ecModel_batch (SysBioChalmers/EnzymeConstrained_humanModels), a genome-scale metabolic model of Homo sapiens: 13 reactions and 9 genes.

- H2O [cytosol] + PI pool [cytosol] + 0.00029869 prot_O14939 [extracellular] → H+ [cytosol] + inositol [cytosol] + phosphatidate-LD-PI pool [cytosol]. Phospholipase D (No1), encoded by PLD2.
- H2O [endoplasmic reticulum] + PI pool [endoplasmic reticulum] + 0.00029869 prot_Q13393 [extracellular] → H+ [endoplasmic reticulum] + inositol [endoplasmic reticulum] + phosphatidate-LD-PI pool [endoplasmic reticulum]. Phospholipase D (No1), encoded by PLD1.
- H2O [mitochondria] + phosphatidylinositol-4,5-bisphosphate [mitochondria] + 5.0413e-07 prot_Q9NWU1 [extracellular] → Pi [mitochondria] + 1-phosphatidyl-1D-myo-inositol-5-phosphate [mitochondria]. Phosphatidylinositol-3,4-Bisphosphate 4-Phosphatase (No1), encoded by OXSM.
- ATP + 1-phosphatidyl-1D-myo-inositol-5-phosphate → pmet_RE2972M in the mitochondria. 1-Phosphatidylinositol 4-Kinase (arm), encoded by PI4KB or PI4KA.
- 0.00010028 prot_Q9UBF8 [extracellular] + pmet_RE2972M [mitochondria] → ADP [mitochondria] + H+ [mitochondria] + phosphatidylinositol-4,5-bisphosphate [mitochondria]. 1-Phosphatidylinositol 4-Kinase (No1), encoded by PI4KB.
- 0.00010028 prot_P42356 [extracellular] + pmet_RE2972M [mitochondria] → ADP [mitochondria] + H+ [mitochondria] + phosphatidylinositol-4,5-bisphosphate [mitochondria]. 1-Phosphatidylinositol 4-Kinase (No2), encoded by PI4KA.
- Pi [mitochondria] + 1-phosphatidyl-1D-myo-inositol-5-phosphate [mitochondria] + 5.0413e-07 prot_Q9NWU1 [extracellular] → H2O [mitochondria] + phosphatidylinositol-4,5-bisphosphate [mitochondria]. Phosphatidylinositol-3,4-Bisphosphate 4-Phosphatase (reversible) (No1), encoded by OXSM.
- ATP + phosphatidylinositol-3,5-bisphosphate → pmet_RE1957R in the endoplasmic reticulum. 1-Phosphatidylinositol-4-Phosphate 5-Kinase (arm), encoded by PIP4K2A or PIP4K2C or PIP4K2B.
- 0.026455 prot_P48426 [extracellular] + pmet_RE1957R [endoplasmic reticulum] → ADP [endoplasmic reticulum] + H+ [endoplasmic reticulum] + phosphatidylinositol-3,4,5-trisphosphate [endoplasmic reticulum]. 1-Phosphatidylinositol-4-Phosphate 5-Kinase (No1), encoded by PIP4K2A.
- H2O [endoplasmic reticulum] + phosphatidylinositol-3,4,5-trisphosphate [endoplasmic reticulum] + 0.0023148 prot_Q6XPS3 [extracellular] → phosphatidylinositol-3,5-bisphosphate [endoplasmic reticulum] + Pi [endoplasmic reticulum]. Phosphatidylinositol-3,4,5-Trisphosphate 3-Phosphatase (No1), encoded by TPTE2.
- phosphatidylinositol-3,5-bisphosphate [endoplasmic reticulum] + Pi [endoplasmic reticulum] + 0.0023148 prot_Q6XPS3 [extracellular] → H2O [endoplasmic reticulum] + phosphatidylinositol-3,4,5-trisphosphate [endoplasmic reticulum]. Phosphatidylinositol-3,4,5-Trisphosphate 3-Phosphatase (reversible) (No1), encoded by TPTE2.
- 0.026455 prot_Q8TBX8 [extracellular] + pmet_RE1957R [endoplasmic reticulum] → ADP [endoplasmic reticulum] + H+ [endoplasmic reticulum] + phosphatidylinositol-3,4,5-trisphosphate [endoplasmic reticulum]. 1-Phosphatidylinositol-4-Phosphate 5-Kinase (No2), encoded by PIP4K2C.
- 0.026455 prot_P78356 [extracellular] + pmet_RE1957R [endoplasmic reticulum] → ADP [endoplasmic reticulum] + H+ [endoplasmic reticulum] + phosphatidylinositol-3,4,5-trisphosphate [endoplasmic reticulum]. 1-Phosphatidylinositol-4-Phosphate 5-Kinase (No3), encoded by PIP4K2B.

Subsystem: Phosphatidylinositol phosphate metabolism